# Cardiolipin Biosynthesis CL(10:0/13:0/14:0/24:0) (SMP0177000, PW178692)

Organism: Homo sapiens
Category: Metabolite Pathway / Metabolic

## Description
Cardiolipin (CL) is an important component of the inner mitochondrial membrane where it constitutes about 20% of the total lipid composition. It is essential for the optimal function of numerous enzymes that are involved in mitochondrial energy metabolism (Wikipedia). Cardiolipin biosynthesis occurs mainly in the mitochondria, but there also exists an alternative synthesis route for CDP-diacylglycerol that takes place in the endoplasmic reticulum. This second route may supplement this pathway. All membrane-localized enzymes are coloured dark green in the image. First, dihydroxyacetone phosphate (or glycerone phosphate) from glycolysis is used by the cytosolic enzyme glycerol-3-phosphate dehydrogenase [NAD(+)] to synthesize sn-glycerol 3-phosphate. Second, the mitochondrial outer membrane enzyme glycerol-3-phosphate acyltransferase esterifies an acyl-group to the sn-1 position of sn-glycerol 3-phosphate to form 1-acyl-sn-glycerol 3-phosphate (lysophosphatidic acid or LPA). Third, the enzyme 1-acyl-sn-glycerol-3-phosphate acyltransferase converts LPA into phosphatidic acid (PA or 1,2-diacyl-sn-glycerol 3-phosphate) by esterifying an acyl-group to the sn-2 position of the glycerol backbone. PA is then transferred to the inner mitochondrial membrane to continue cardiolipin synthesis. Fourth, magnesium-dependent phosphatidate cytidylyltransferase catalyzes the conversion of PA into CDP-diacylglycerol. Fifth, CDP-diacylglycerol--glycerol-3-phosphate 3-phosphatidyltransferase synthesizes phosphatidylglycerophosphate (PGP). Sixth, phosphatidylglycerophosphatase and protein-tyrosine phosphatase dephosphorylates PGP to form phosphatidylglycerol (PG). Last, cardiolipin synthase catalyzes the synthesis of cardiolipin by transferring a phosphatidyl group from a second CDP-diacylglycerol to PG. It requires a divalent metal cation cofactor.

## Proteins
Glycerol-3-phosphate dehydrogenase [NAD(+)], cytoplasmic (GPD1, P21695); 1-Acyl-sn-glycerol-3-phosphate acyltransferase epsilon (AGPAT5, Q9NUQ2); Phosphatidate cytidylyltransferase 2 (CDS2, O95674); CDP-diacylglycerol--glycerol-3-phosphate 3-phosphatidyltransferase, mitochondrial (PGS1, Q32NB8); Phosphatidylglycerophosphatase and protein-tyrosine phosphatase 1 (PTPMT1, Q8WUK0); Cardiolipin synthase (CRLS1, Q9UJA2); Glycerol-3-phosphate acyltransferase

## Genes in the diagram
GPAM

## Metabolites
CDP-DG(14:0/24:0); Coenzyme A; Cytidine monophosphate; Cytidine triphosphate; Decanoyl-CoA; Dihydroxyacetone phosphate; Glycerol 3-phosphate; Hydrogen Ion; LysoPA(10:0/0:0); NAD; NADH; PA(10:0/13:0); PG(16:0/16:0); Phosphate; Pyrophosphate; Tridecanoyl-CoA; Water

## Reactions among these elements
1. Dihydroxyacetone phosphate + NADH => Glycerol 3-phosphate + NAD; catalyst: Glycerol-3-phosphate dehydrogenase [NAD(+)], cytoplasmic (GPD1)
2. Decanoyl-CoA + Glycerol 3-phosphate => Coenzyme A + LysoPA(10:0/0:0); catalyst: Glycerol-3-phosphate acyltransferase (GPAM), glycerol-3-phosphate acyltransferase
3. LysoPA(10:0/0:0) + Tridecanoyl-CoA => Coenzyme A + PA(10:0/13:0); catalyst: 1-Acyl-sn-glycerol-3-phosphate acyltransferase epsilon

## References
PMID 16678169, PMID 21173190, PMID 22409430, PMID 18238778, PMID 16460752, PMID 24549054, PMID 7772607, PMID 14702039, PMID 17974005